One subsystem of AGORA2 Lactobacillus gasseri CECT 5714, a genome-scale metabolic model of Lactobacillus gasseri CECT 5714, version 2.01: 3 reactions and 2 genes.
Reactions are grouped by the subsystem they have in other AGORA2 strains.

- Chloramphenicol + H+ + NADPH <=> H2O + NADP+ + Nitrosochloramphenicol in the cytoplasm. Chloramphenicol Microbiota nitroreduction, encoded by 1185324.3.49.peg or 1185324.3.557.peg.
- Clonazepam + 3 H+ + 3 NADPH <=> 7-Aminoclonazepam + 2 H2O + 3 NADP+ in the cytoplasm. Clonazepam Microbiota nitroreduction, encoded by 1185324.3.49.peg or 1185324.3.557.peg.
- 3 H+ + 3 NADPH + Nitrazepam, Benzalin, Neozepam <=> 7-Amino Nitrozepam + 2 H2O + 3 NADP+ in the cytoplasm. Nitrazepam Microbiota nitroreduction, encoded by 1185324.3.49.peg or 1185324.3.557.peg.

Genes: 1185324.3.49.peg, 1185324.3.557.peg

Subsystem: Drug metabolism